Vitamin B6 metabolism in Shigella dysenteriae Sd197
Subsystem of KBase model GCF_000012005.1, a genome-scale metabolic model of Shigella dysenteriae Sd197. It holds 12 reactions and 10 genes.
The model file names no subsystems; reactions are grouped by the subsystem or pathway that their identifiers have in BiGG, VMH, KEGG or MetaCyc, so a group may be only a fragment of its pathway.

1. pyridoxine 5'-phosphate synthase, EC 2.6.99.2
   1-deoxy-D-xylulose5-phosphate + 3-Amino-2-oxopropyl phosphate => 2 H2O + Phosphate + H+ + Pyridoxine phosphate  (cytosol)
   Genes: SDY_2805
   KEGG R05838

2. ATP:pyridoxine 5'-phosphotransferase, EC 2.7.1.-, 2.7.1.35
   ATP + Pyridoxol <=> ADP + H+ + Pyridoxine phosphate  (cytosol)
   Genes: SDY_2615 and SDY_1859
   KEGG R01909

3. Pyridoxine 5-phosphate:oxygen oxidoreductase (deaminating), EC 1.4.3.5
   O2 + Pyridoxine phosphate => Pyridoxal phosphate + H2O2  (cytosol)
   Genes: SDY_1861
   KEGG R00278

4. ATP:pyridoxal 5'-phosphotransferase, EC 2.7.1.35
   ATP + Pyridoxal <=> ADP + Pyridoxal phosphate + H+  (cytosol)
   Genes: SDY_2615 and SDY_1859
   KEGG R00174

5. D-erythrose 4-phosphate:NAD+ oxidoreductase, EC 1.2.1.72
   H2O + NAD + D-Erythrose4-phosphate => NADH + 2 H+ + 4-Phosphoerythronate  (cytosol)
   Genes: SDY_1488 or SDY_3155
   KEGG R01825

6. 4-phospho-D-erythronate:NAD+ 2-oxidoreductase, EC 1.1.1.290
   NAD + 4-Phosphoerythronate <=> NADH + H+ + 2-Oxo-3-hydroxy-4-phosphobutanoate  (cytosol)
   Genes: SDY_2519
   KEGG R04210

7. O-Phospho-4-hydroxy-L-threonine:2-oxoglutarate aminotransferase, EC 2.6.1.52
   2-Oxoglutarate + 4-(Phosphonooxy)-threonine <=> L-Glutamate + 2-Oxo-3-hydroxy-4-phosphobutanoate  (cytosol)
   Genes: SDY_2354
   KEGG R05085

8. NAD-dependent threonine 4-phosphate dehydrogenase, EC 1.1.1.262
   NAD + 4-(Phosphonooxy)-threonine <=> NADH + H+ + 2-Amino-3-oxo-4-phosphonooxybutyrate  (cytosol)
   Genes: SDY_0077
   KEGG R05681

9. O-Phospho-4-hydroxy-L-threonine phospho-lyase (adding water), EC 4.2.3.1
   H2O + 4-(Phosphonooxy)-threonine => Phosphate + 4-Hydroxy-L-threonine  (cytosol)
   Genes: SDY_0004
   KEGG R05086

10. ATP:pyridoxal 5'-phosphotransferase, EC 2.7.1.35
   ATP + PM <=> ADP + H+ + Pyridoxamine phosphate  (cytosol)
   Genes: SDY_2615 and SDY_1859
   KEGG R02493

11. Pyridoxamine-5'-phosphate:oxygen oxidoreductase (deaminating), EC 1.4.3.5
   H2O + O2 + Pyridoxamine phosphate => NH3 + Pyridoxal phosphate + H2O2  (cytosol)
   Genes: SDY_1861
   KEGG R00277

12. Pyridoxal 5-phosphate synthase
   L-Glutamine + Glyceraldehyde3-phosphate + D-Ribulose5-phosphate => 3 H2O + Phosphate + Pyridoxal phosphate + L-Glutamate + H+  (cytosol)